Phenylalanine, tyrosine, and tryptophan biosynthesis (aromatic amino acids) in Saccharomyces cerevisiae
Subsystem of Lahtvee2016 - Automatically generated model for S. cerevisiae - temp33_1 (BioModels MODEL1511100022), a genome-scale metabolic model of Saccharomyces cerevisiae. It holds 32 reactions.

1. Aldehyde dehydrogenase [NAD(P)+] 1 (r0052), EC 1.2.1.5
   NAD(+) + acetaldehyde + H2O → NADH + acetate  (cytosol)

2. Phospho-2-keto-3-deoxyheptonate aldolase (r0693), EC 2.5.1.54
   phosphoenolpyruvate + D-erythrose 4-phosphate + H2O → 2-dehydro-3-deoxy-D-arabino-heptonate 7-phosphate + phosphate  (cytosol)

3. 3-dehydroquinate synthase (r0694), EC 4.2.3.4
   2-dehydro-3-deoxy-D-arabino-heptonate 7-phosphate → 3-dehydroquinate + phosphate  (cytosol)

4. 3-dehydroquinate dehydratase (r0695), EC 4.2.1.10
   3-dehydroquinate → 3-dehydroshikimate + H2O  (cytosol)

5. Shikimate dehydrogenase (r0696), EC 1.1.1.25
   NADPH + 3-dehydroshikimate → NADP(+) + shikimate  (cytosol)

6. Magnesium-activated aldehyde dehydrogenase, cytosolic (r0054), EC 1.2.1.3
   NADP(+) + acetaldehyde + H2O → NADPH + acetate  (cytosol)

7. Prephenate dehydrogenase [NADP+] (r0715), EC 1.3.1.13
   prephenate + NADP(+) → NADPH + 3-(4-hydroxyphenyl)pyruvate + CO2  (cytosol)

8. Aspartate aminotransferase, mitochondrial (r0718), EC 2.6.1.1
   L-glutamate + 3-(4-hydroxyphenyl)pyruvate ⇌ 2-oxoglutarate + L-tyrosine  (cytosol)

9. Aromatic amino acid aminotransferase 2 (ARO9_1_OLD), EC 2.6.1.-
   L-glutamate + phenylpyruvate ⇌ 2-oxoglutarate + L-phenylalanine  (cytosol)

10. Aromatic amino acid aminotransferase 1 (ARO8_OLD), EC 2.6.1.-
   L-glutamate + 3-(4-hydroxyphenyl)pyruvate → 2-oxoglutarate + L-tyrosine  (cytosol)

11. Shikimate kinase (r0698), EC 2.7.1.71
   ATP + shikimate → ADP + shikimate 3-phosphate  (cytosol)

12. 3-phosphoshikimate 1-carboxyvinyltransferase (r0699), EC 2.5.1.19
   phosphoenolpyruvate + shikimate 3-phosphate → 5-O-(1-carboxyvinyl)-3-phosphoshikimate + phosphate  (cytosol)

13. Chorismate synthase (r0700), EC 4.2.3.5
   5-O-(1-carboxyvinyl)-3-phosphoshikimate → chorismate + phosphate  (cytosol)

14. Chorismate mutase (r0713), EC 5.4.99.5
   chorismate → prephenate  (cytosol)

15. Prephenate dehydratase (PHA2_OLD), EC 4.2.1.51
   prephenate → phenylpyruvate + CO2 + H2O  (cytosol)

16. Prephanate dehydrogenase (r0714), EC 1.3.1.12
   prephenate + NAD(+) → NADH + 3-(4-hydroxyphenyl)pyruvate + CO2  (cytosol)

17. Anthranilate synthase component 1 (r0701), EC 4.1.3.27
   chorismate + L-glutamine → pyruvate + L-glutamate + anthranilate  (cytosol)

18. Anthranilate phosphoribosyltransferase (r0702), EC 2.4.2.18
   5-phospho-alpha-D-ribose 1-diphosphate + anthranilate → N-(5-phospho-D-ribosyl)anthranilate + diphosphate  (cytosol)

19. N-(5'-phosphoribosyl)anthranilate isomerase (r0703), EC 5.3.1.24
   N-(5-phospho-D-ribosyl)anthranilate → 1-(2-carboxyphenylamino)-1-deoxy-D-ribulose 5-phosphate  (cytosol)

20. Indole-3-glycerol phosphate synthase (r0704), EC 4.1.1.48
   1-(2-carboxyphenylamino)-1-deoxy-D-ribulose 5-phosphate → 1-(indol-3-yl)glycerol 3-phosphate + CO2 + H2O  (cytosol)

21. Tryptophan synthase (r0705), EC 4.2.1.20
   1-(indol-3-yl)glycerol 3-phosphate + L-serine → L-tryptophan + D-glyceraldehyde 3-phosphate + H2O  (cytosol)

22. Indoleamine 2,3-dioxygenase family protein (r0706), EC 1.13.11.-
   L-tryptophan + O2 → L-formylkynurenine  (cytosol)

23. Kynurenine formamidase (r0708), EC 3.5.1.9
   L-formylkynurenine + H2O → L-kynurenine + formate  (cytosol)

24. Kynurenine 3-monooxygenase (YBL098W_OLD), EC 1.14.13.9
   L-kynurenine + NADPH + O2 → 3-hydroxykynurenine + NADP(+) + H2O  (cytosol)

25. Kynureninase (r0711), EC 3.7.1.3
   3-hydroxykynurenine + H2O → L-alanine + 3-hydroxyanthranilate  (cytosol)

26. 3-hydroxyanthranilate 3,4-dioxygenase (r0753), EC 1.13.11.6
   3-hydroxyanthranilate + O2 → 2-amino-3-carboxymuconate semialdehyde  (cytosol)

27. Picolinic acid decarboxylase (r0712), EC 4.1.1.45
   2-amino-3-carboxymuconate semialdehyde → 2-aminomuconic 6-semialdehyde + CO2  (cytosol)

28. Hypothetical enzyme (U55__OLD), EC 1.2.1.32
   NAD(+) + 2-aminomuconic 6-semialdehyde + H2O → NADH + 2-aminomuconate  (cytosol)

29. Hypothetical enzyme (U56__OLD), EC 1.5.1.-
   NADPH + 2-aminomuconate + H2O → NADP(+) + 2-oxoadipate + NH3  (cytosol)

30. Kynureninase (r0709), EC 3.7.1.3
   L-kynurenine + H2O → L-alanine + anthranilate  (cytosol)

31. Potassium-activated aldehyde dehydrogenase, mitochondrial (ALD4_1_OLD), EC 1.2.1.3
   NAD(+) [mitochondria] + acetaldehyde [mitochondria] + H2O [cytosol] → NADH [mitochondria] + acetate [mitochondria]

32. Potassium-activated aldehyde dehydrogenase, mitochondrial (ALD4_2_OLD), EC 1.2.1.3
   NADP(+) [mitochondria] + acetaldehyde [mitochondria] + H2O [cytosol] → NADPH [mitochondria] + acetate [mitochondria]